Naphthalene degradation in Bacillus cereus F837/76
Subsystem of Path2Models BMID000000140619, a genome-scale metabolic model of Bacillus cereus F837/76. It holds 5 reactions and 6 genes.
The model assigns no subsystems; reactions are grouped by the KEGG pathway of their KEGG reaction, so a group may be only a fragment of its pathway. Arrows are two-way because the pipeline did not curate directions.

reaction | equation | compartment | EC | gene rule | PMID
MNXR16994_i: 1-hydroxymethylnaphthalene:NAD+ oxidoreductase | H(+) + NADH(2-) + 1-naphthaldehyde ⇌ (1-naphthyl)methanol + NAD(+) | intracellular | 1.1.1.1 | bcf_11365 or bcf_15220 or bcf_21740 | -
MNXR12173_i: (2-naphthyl)methanol:NAD+ oxidoreductase | H(+) + NADH(2-) + 2-naphthaldehyde ⇌ (2-naphthyl)methanol + NAD(+) | intracellular | 1.1.1.1, 1.1.1.90 | bcf_11365 or bcf_15220 or bcf_21740 | -
MNXR60327_i: salicylate,NADH:oxygen oxidoreductase (1-hydroxylating,decarboxylating) | 2 H(+) + NADH(2-) + dioxygen + 4-methylsalicylate ⇌ CO(2) + H2O + NAD(+) + 4-methylcatechol | intracellular | 1.14.13.1 | MetaCyc_GHGC_2177_MONOMER | -
MNXR7212_i: salicylate,NADH:oxygen oxidoreductase (1-hydroxylating, decarboxylating) | 2 H(+) + NADH(2-) + salicylate + dioxygen ⇌ CO(2) + catechol + H2O + NAD(+) | intracellular | 1.14.13.1 | MetaCyc_GHGC_2177_MONOMER | -
MNXR9061_i: 2-hydroxy-2H-chromene-2-carboxylate---(3E)-4-(2-hydroxyphenyl)-2-oxobut-3-enoate isomerase | 2-hydroxychromene-2-carboxylate ⇌ (3E)-4-(2-hydroxyphenyl)-2-oxobut-3-enoate | intracellular | 5.99.1.4 | MetaCyc_GHGC_324_MONOMER or MetaCyc_GHGC_1889_MONOMER | -